Transport, mitochondrial in Homo sapiens (part 3 of 3)
Subsystem of mitomodels (opencobra/cobratoolbox), a genome-scale metabolic model of Homo sapiens. It holds 522 reactions and 60 genes.

- L-Carnitine + 5Z,8Z,11Z-Eicosatrienoyl Coenzyme A <=> CoA + 5Z,8Z,11Z-Eicosatrienoylcarnitine in the mitochondrion. Carnitine O-Acetyltransferase (EC 2.3.1.7), encoded by CRAT or CPT2.
- L-Carnitine [cytosol] + Heneicosanoylcarnitine [mitochondrion] <=> L-Carnitine [mitochondrion] + Heneicosanoylcarnitine [cytosol]. HMR 2700, encoded by SLC22A9 or SLC22A1 or SLC25A20 or SLC25A29 or SLC22A4.
- CoA + Heneicosanoylcarnitine <=> L-Carnitine + Heneicosanoyl Coenzyme A in the mitochondrion. Carnitine O-Acetyltransferase (EC 2.3.1.7), encoded by CRAT or CPT2.
- L-Carnitine [cytosol] + Docosanoylcarnitine [mitochondrion] <=> L-Carnitine [mitochondrion] + Docosanoylcarnitine [cytosol]. HMR 2703, encoded by SLC22A9 or SLC22A1 or SLC25A20 or SLC25A29 or SLC22A4.
- CoA + Docosanoylcarnitine <=> L-Carnitine + Docosanoyl Coenzyme A in the mitochondrion. Carnitine O-Acetyltransferase (EC 2.3.1.7), encoded by CRAT or CPT2.
- L-Carnitine [cytosol] + Docosenoylcarnitine [mitochondrion] <=> L-Carnitine [mitochondrion] + Docosenoylcarnitine [cytosol]. HMR 2706, encoded by SLC22A9 or SLC22A1 or SLC25A20 or SLC25A29 or SLC22A4.
- L-Carnitine + Docosenoyl Coenzyme A <=> CoA + Docosenoylcarnitine in the mitochondrion. Carnitine O-Acetyltransferase (EC 2.3.1.7), encoded by CRAT or CPT2.
- L-Carnitine [cytosol] + Docosenoylcarnitine(11) [mitochondrion] <=> L-Carnitine [mitochondrion] + Docosenoylcarnitine(11) [cytosol]. HMR 2709, encoded by SLC22A9 or SLC22A1 or SLC25A20 or SLC25A29 or SLC22A4.
- L-Carnitine + 11Z-Docosenoyl Coenzyme A <=> CoA + Docosenoylcarnitine(11) in the mitochondrion. Carnitine O-Acetyltransferase (EC 2.3.1.7), encoded by CRAT or CPT2.
- L-Carnitine [cytosol] + Octadecatrienoylcarnitine [mitochondrion] <=> L-Carnitine [mitochondrion] + Octadecatrienoylcarnitine [cytosol]. HMR 2712, encoded by SLC22A9 or SLC22A1 or SLC25A20 or SLC25A29 or SLC22A4.
- CoA + Octadecatrienoylcarnitine <=> L-Carnitine + Alpha-Linolenoyl Coenzyme A in the mitochondrion. Carnitine O-Acetyltransferase (EC 2.3.1.7), encoded by CRAT or CPT2. PMID 12133002, 4475632, 5810070.
- L-Carnitine [mitochondrion] + 6Z,9Z,12Z,15Z-Octadecatetraenoylcarnitine [cytosol] <=> L-Carnitine [cytosol] + 6Z,9Z,12Z,15Z-Octadecatetraenoylcarnitine [mitochondrion]. HMR 2715, encoded by SLC22A9 or SLC22A1 or SLC25A20 or SLC25A29 or SLC22A4. PMID 14598172, 18406340, 6361812, 8132483, 1735445, 1988962, 2351134, 2355017, 7892212.
- L-Carnitine [mitochondrion] + 8Z,11Z,14Z,17Z-Eicosatetraenoylcarnitine [cytosol] <=> L-Carnitine [cytosol] + 8Z,11Z,14Z,17Z-Eicosatetraenoylcarnitine [mitochondrion]. HMR 2718, encoded by SLC22A9 or SLC22A1 or SLC25A20 or SLC25A29 or SLC22A4.
- L-Carnitine [mitochondrion] + 5Z,8Z,11Z,14Z,17Z-Eicosapentaenoylcarnitine [cytosol] <=> L-Carnitine [cytosol] + 5Z,8Z,11Z,14Z,17Z-Eicosapentaenoylcarnitine [mitochondrion]. HMR 2722, encoded by SLC22A9 or SLC22A1 or SLC25A20 or SLC25A29 or SLC22A4.
- L-Carnitine [mitochondrion] + 7Z,10Z,13Z,16Z,19Z-Docosapentaenoylcarnitine [cytosol] <=> L-Carnitine [cytosol] + 7Z,10Z,13Z,16Z,19Z-Docosapentaenoylcarnitine [mitochondrion]. HMR 2727, encoded by SLC22A9 or SLC22A1 or SLC25A20 or SLC25A29 or SLC22A4.
- L-Carnitine [cytosol] + Docosahexaenoylcarnitine [mitochondrion] <=> L-Carnitine [mitochondrion] + Docosahexaenoylcarnitine [cytosol]. HMR 2731, encoded by SLC22A9 or SLC22A1 or SLC25A20 or SLC25A29 or SLC22A4.
- L-Carnitine [mitochondrion] + 11Z,14Z,17Z-Eicosatrienoylcarnitine [cytosol] <=> L-Carnitine [cytosol] + 11Z,14Z,17Z-Eicosatrienoylcarnitine [mitochondrion]. HMR 2734, encoded by SLC22A9 or SLC22A1 or SLC25A20 or SLC25A29 or SLC22A4.
- L-Carnitine + 11Z,14Z,17Z-Eicosatrienoyl Coenzyme A <=> CoA + 11Z,14Z,17Z-Eicosatrienoylcarnitine in the mitochondrion. Carnitine O-Acetyltransferase (EC 2.3.1.7), encoded by CRAT or CPT2.
- L-Carnitine [mitochondrion] + 13Z,16Z,19Z-Docosatrienoylcarnitine [cytosol] <=> L-Carnitine [cytosol] + 13Z,16Z,19Z-Docosatrienoylcarnitine [mitochondrion]. HMR 2737, encoded by SLC22A9 or SLC22A1 or SLC25A20 or SLC25A29 or SLC22A4.
- L-Carnitine + 13Z,16Z,19Z-Docosatrienoyl Coenzyme A <=> CoA + 13Z,16Z,19Z-Docosatrienoylcarnitine in the mitochondrion. Carnitine O-Acetyltransferase (EC 2.3.1.7), encoded by CRAT or CPT2.
- L-Carnitine [mitochondrion] + 10Z,13Z,16Z,19Z-Docosatetraenoylcarnitine [cytosol] <=> L-Carnitine [cytosol] + 10Z,13Z,16Z,19Z-Docosatetraenoylcarnitine [mitochondrion]. HMR 2740, encoded by SLC22A9 or SLC22A1 or SLC25A20 or SLC25A29 or SLC22A4.
- L-Carnitine + 10Z,13Z,16Z,19Z-Docosatetraenoyl Coenzyme A <=> CoA + 10Z,13Z,16Z,19Z-Docosatetraenoylcarnitine in the mitochondrion. Carnitine O-Acetyltransferase (EC 2.3.1.7), encoded by CRAT or CPT2.
- L-Carnitine [cytosol] + Linoleyl Carnitine [mitochondrion] <=> L-Carnitine [mitochondrion] + Linoleyl Carnitine [cytosol]. HMR_2744, encoded by SLC22A9 or SLC22A1 or SLC25A20 or SLC25A29 or SLC22A4.
- L-Carnitine [cytosol] + Gamma-Linolenoylcarnitine [mitochondrion] <=> L-Carnitine [mitochondrion] + Gamma-Linolenoylcarnitine [cytosol]. HMR_2748, encoded by SLC22A9 or SLC22A1 or SLC25A20 or SLC25A29 or SLC22A4.
- L-Carnitine [cytosol] + 8Z,11Z,14Z-Eicosatrienoylcarnitine [mitochondrion] <=> L-Carnitine [mitochondrion] + 8Z,11Z,14Z-Eicosatrienoylcarnitine [cytosol]. HMR 2753, encoded by SLC22A9 or SLC22A1 or SLC25A20 or SLC25A29 or SLC22A4.
- L-Carnitine [cytosol] + C20:4 Carnitine [mitochondrion] <=> L-Carnitine [mitochondrion] + C20:4 Carnitine [cytosol]. HMR 2757, encoded by SLC22A9 or SLC22A1 or SLC25A20 or SLC25A29 or SLC22A4.
- L-Carnitine [cytosol] + Ocosatetraenoylcarnitine [mitochondrion] <=> Ocosatetraenoylcarnitine [cytosol] + L-Carnitine [mitochondrion]. HMR 2760, encoded by SLC22A9 or SLC22A1 or SLC25A20 or SLC25A29 or SLC22A4.
- L-Carnitine [mitochondrion] + 4Z,7Z,10Z,13Z,16Z-Docosapentaenoylcarnitine [cytosol] <=> L-Carnitine [cytosol] + 4Z,7Z,10Z,13Z,16Z-Docosapentaenoylcarnitine [mitochondrion]. HMR 2764, encoded by SLC22A9 or SLC22A1 or SLC25A20 or SLC25A29 or SLC22A4.
- L-Carnitine [cytosol] + 11Z,14Z-Eicosadienoylcarnitine [mitochondrion] <=> L-Carnitine [mitochondrion] + 11Z,14Z-Eicosadienoylcarnitine [cytosol]. HMR 2769, encoded by SLC22A9 or SLC22A1 or SLC25A20 or SLC25A29 or SLC22A4.
- L-Carnitine + (11Z,14Z)-Icosadienoyl Coenzyme A <=> CoA + 11Z,14Z-Eicosadienoylcarnitine in the mitochondrion. Carnitine O-Acetyltransferase (EC 2.3.1.7), encoded by CRAT or CPT2.
- L-Carnitine [mitochondrion] + 13Z,16Z-Docosadienoylcarnitine [cytosol] <=> L-Carnitine [cytosol] + 13Z,16Z-Docosadienoylcarnitine [mitochondrion]. HMR 2772, encoded by SLC22A9 or SLC22A1 or SLC25A20 or SLC25A29 or SLC22A4.
- L-Carnitine + 13Z,16Z-Docosadienoyl Coenzyme A <=> CoA + 13Z,16Z-Docosadienoylcarnitine in the mitochondrion. Carnitine O-Acetyltransferase (EC 2.3.1.7), encoded by CRAT or CPT2. PMID 1735445, 1988962, 2355017, 6361812, 7892212.
- L-Carnitine [mitochondrion] + 10Z,13Z,16Z-Docosatrienoylcarnitine [cytosol] <=> L-Carnitine [cytosol] + 10Z,13Z,16Z-Docosatrienoylcarnitine [mitochondrion]. HMR 2775, encoded by SLC22A9 or SLC22A1 or SLC25A20 or SLC25A29 or SLC22A4.
- L-Carnitine + 10Z,13Z,16Z-Docosatrienoyl Coenzyme A <=> CoA + 10Z,13Z,16Z-Docosatrienoylcarnitine in the mitochondrion. Carnitine O-Acetyltransferase (EC 2.3.1.7), encoded by CRAT or CPT2.
- L-Carnitine [mitochondrion] + 4,8-Dimethylnonanoyl Carnitine [cytosol] <=> L-Carnitine [cytosol] + 4,8-Dimethylnonanoyl Carnitine [mitochondrion]. HMR 3520 (EC 2.3.1.16, 1.1.1.211), no gene assigned.
- L-Carnitine [mitochondrion] + 2,6 Dimethylheptanoyl Carnitine [cytosol] <=> L-Carnitine [cytosol] + 2,6 Dimethylheptanoyl Carnitine [mitochondrion]. HMR 8418 (EC 2.7.1.67), no gene assigned. PMID 7556092.
- 3-Methyl-2-Oxobutanoate [cytosol] => 3-Methyl-2-Oxobutanoate [mitochondrion]. HMR_3746 (EC 3.1.1.13), no gene assigned. Closed in the default model.
- L-Cystathionine [cytosol] <=> L-Cystathionine [mitochondrion]. HMR_3921 (EC 3.1.1.13), no gene assigned.
- H+ [cytosol] + Thiamine Diphosphate [cytosol] => H+ [mitochondrion] + Thiamine Diphosphate [mitochondrion]. HMR_4205 (EC 3.1.1.13), no gene assigned. Closed in the default model.
- Nicotinamide Ribotide [cytosol] <=> Nicotinamide Ribotide [mitochondrion]. HMR 4266 (EC 3.1.1.13), no gene assigned.
- H+ [cytosol] + Phenylacetaldehyde [cytosol] => H+ [mitochondrion] + Phenylacetaldehyde [mitochondrion]. HMR_4684 (EC 3.1.1.13), no gene assigned. Closed in the default model.
- Protoporphyrin [cytosol] <=> Protoporphyrin [mitochondrion]. HMR 4756 (EC 3.1.1.13), encoded by ABCB6.
- H+ [cytosol] + L-Glutamine [cytosol] => H+ [mitochondrion] + L-Glutamine [mitochondrion]. HMR_5101 (EC 2.3.1.26), no gene assigned. PMID 11004451, 2015813.
- Mitoapo-ACP [cytosol] => Mitoapo-ACP [mitochondrion]. HMR_5222 (EC 2.3.1.26), no gene assigned.
- Star [mitochondrion] => Star [cytosol]. HMR_5225 (EC 2.3.1.26), no gene assigned.
- Apocytochrome-C [cytosol] <=> Apocytochrome-C [mitochondrion]. HMR_5227 (EC 2.3.1.26), no gene assigned.
- Iron (Fe2+) [cytosol] => Iron (Fe2+) [mitochondrion]. HMR_5420 (EC 3.1.1.13), encoded by SLC25A37 or SLC25A28.
- H+ [cytosol] + Dihydrolipoamide [cytosol] <=> H+ [mitochondrion] + Dihydrolipoamide [mitochondrion]. HMR 6408 (EC 3.1.1.13), no gene assigned.
- 13'-Carboxy-Alpha-Tocotrienol [cytosol] => 13'-Carboxy-Alpha-Tocotrienol [mitochondrion]. HMR_6431 (EC 1.2.1.25), no gene assigned.
- 3'-Carboxy-Alpha-Chromanol [cytosol] <=> 3'-Carboxy-Alpha-Chromanol [mitochondrion]. HMR_6438 (EC 6.4.1.4), no gene assigned. PMID 11401427.
- 13'-Carboxy-Gama-Tocotrienol [cytosol] => 13'-Carboxy-Gama-Tocotrienol [mitochondrion]. HMR_6446 (EC 6.2.1.17), no gene assigned. PMID 10843999, 11150295, 1924964, 2009071, 7341659.
- Gama-Carboxyethyl-Hydroxychroman [mitochondrion] => Gama-Carboxyethyl-Hydroxychroman [cytosol]. HMR_6454, no gene assigned. PMID 14598172, 18406340.
- H+ [mitochondrion] + 5-Carboxy-Gamma-Chromanol [mitochondrion] => H+ [cytosol] + 5-Carboxy-Gamma-Chromanol [cytosol]. HMR_6455 (EC 2.6.1.1), no gene assigned. PMID 3207426, 7499788, 7719646.
- 13'-Carboxy-Gama-Tocopherol [cytosol] => 13'-Carboxy-Gama-Tocopherol [mitochondrion]. HMR_6469 (EC 1.5.1.2), no gene assigned. PMID 12514185, 2722838, 3768405, 6250440.
- 13'-Carboxy-Alpha-Tocopherol [cytosol] => 13'-Carboxy-Alpha-Tocopherol [mitochondrion]. HMR_6481 (EC 1.1.1.21), no gene assigned.
- H+ [cytosol] + Reduced Thioredoxin [cytosol] => H+ [mitochondrion] + Reduced Thioredoxin [mitochondrion]. HMR_6618 (EC 2.1.1.37), no gene assigned. Closed in the default model.
- H+ [cytosol] + Oxidized Thioredoxin [cytosol] => H+ [mitochondrion] + Oxidized Thioredoxin [mitochondrion]. HMR_6620 (EC 1.2.1.3), no gene assigned. Closed in the default model.
- H+ [cytosol] + 3-(4-Hydroxyphenyl)Pyruvate [cytosol] => H+ [mitochondrion] + 3-(4-Hydroxyphenyl)Pyruvate [mitochondrion]. HMR_6781, no gene assigned. Closed in the default model.
- H+ [cytosol] + Succinyl Coenzyme A [cytosol] <=> H+ [mitochondrion] + Succinyl Coenzyme A [mitochondrion]. HMR 7757 (EC 1.1.1.35, 1.3.3.6, 2.3.1.154, 2.3.1.16, 3.1.2.2, 4.2.1.17, 5.1.99.4, 6.2.1.-), encoded by DBI.
- H+ [cytosol] + Choloyl Coenzyme A [cytosol] <=> H+ [mitochondrion] + Choloyl Coenzyme A [mitochondrion]. HMR 7758 (EC 1.1.1.35, 1.3.3.6, 2.3.1.154, 2.3.1.16, 3.1.2.2, 4.2.1.17, 5.1.99.4, 6.2.1.-), encoded by DBI.
- H+ [cytosol] + Dopamine [cytosol] <=> H+ [mitochondrion] + Dopamine [mitochondrion]. HMR_7760, encoded by SLC29A4.
- Iinosine-5?-Triphosphate [cytosol] <=> Iinosine-5?-Triphosphate [mitochondrion]. HMR_7897, no gene assigned.
- Deoxyinosine-5?-Triphosphate [cytosol] <=> Deoxyinosine-5?-Triphosphate [mitochondrion]. HMR_7899 (EC 1.1.1.35, 1.3.3.6, 2.3.1.154, 2.3.1.16, 3.1.2.2, 4.2.1.17, 5.1.99.4, 6.2.1.-), no gene assigned.
- Deoxycytidine [cytosol] <=> Deoxycytidine [mitochondrion]. HMR_8475, encoded by SLC29A1 or SLC29A2. PMID 12838422, 12006583, 14747464, 16595656, 17187757, 17279066, 7479738.
- (S)-Lactaldehyde [cytosol] <=> (S)-Lactaldehyde [mitochondrion]. HMR 8505 (EC 3.1.3.78), no gene assigned.
- (R)-S-Lactoylglutathionate [cytosol] <=> (R)-S-Lactoylglutathionate [mitochondrion]. HMR 8510 (EC 2.7.1.153), no gene assigned.
- Indol-3-Ylacetaldehyde [cytosol] <=> Indol-3-Ylacetaldehyde [mitochondrion]. HMR_8562 (EC 3.1.3.-), no gene assigned. PMID 7556092.
- 3-Hydroxypyruvate [cytosol] <=> 3-Hydroxypyruvate [mitochondrion]. HMR 8776 (EC 2.7.1.137), no gene assigned. PMID 9211928, 9043658, 11493657, 10358929.
- Imidazole-4-Acetaldehyde [cytosol] <=> Imidazole-4-Acetaldehyde [mitochondrion]. HMR_8785 (EC 2.7.1.68), no gene assigned. PMID 9211928, 10231032, 11493657, 10358929.
- Cytidine-5?-DIphosphate [cytosol] => Cytidine-5?-DIphosphate [mitochondrion]. HMR 9019, no gene assigned.
- Itaconic Acid [cytosol] <=> Itaconic Acid [mitochondrion]. HMR 9174 (EC 1.1.1.300), no gene assigned.
- Indole-3-Acetate [mitochondrion] <=> Indole-3-Acetate [cytosol]. HMR_9676, no gene assigned.
- L-1-Pyrroline-3-Hydroxy-5-Carboxylate [mitochondrion] => L-1-Pyrroline-3-Hydroxy-5-Carboxylate [cytosol]. HMR_9677, no gene assigned. Closed in the default model.
- H+ [cytosol] + L-Tyrosine [cytosol] => H+ [mitochondrion] + L-Tyrosine [mitochondrion]. HMR_5099 (EC 1.1.1.79, 1.1.1.81), no gene assigned. PMID 12930836, 16288981, 911815, 10049700, 10574970, 11389679, 11557028, 11564694, 12824232, 14574404. Closed in the default model.
- 25-Hydroxyvitamin D2 [cytosol] => 25-Hydroxyvitamin D2 [mitochondrion]. 25-Hydroxyvitamin D2 Transport in Mitochondria, no gene assigned.
- 25-Hydroxyvitamin D2 [mitochondrion] => 25-Hydroxyvitamin D2 [cytosol]. 25-Hydroxyvitamin D2 Transport from Mitochondria, no gene assigned.
- Calcidiol [cytosol] => Calcidiol [mitochondrion]. 25-Hydroxyvitamin D3 Transport in Mitochondria, no gene assigned.
- Calcidiol [mitochondrion] => Calcidiol [cytosol]. 25-Hydroxyvitamin D3 Transport from Mitochondria, no gene assigned.
- 3-Sulfino-L-Alanine [mitochondrion] + L-Aspartate [cytosol] <=> 3-Sulfino-L-Alanine [cytosol] + L-Aspartate [mitochondrion]. Cysteinesulfinate-Aspartate Mitochondrial Shuttle (EC 3.1.3.2), encoded by (SLC25A13) or (SLC25A12). PMID 14598172, 486467.
- H+ [cytosol] + L-Glutamate [cytosol] + L-Aspartate [mitochondrion] => H+ [mitochondrion] + L-Glutamate [mitochondrion] + L-Aspartate [cytosol]. Aspartate-Glutamate Mitochondrial Shuttle (EC 4.1.1.15), encoded by (SLC25A12) or (SLC25A13). PMID 14598172.
- H+ [cytosol] + L-Glutamate [cytosol] <=> H+ [mitochondrion] + L-Glutamate [mitochondrion]. L-Glutamate Reversible Transport via Proton Symport, Mitochondrial, encoded by (SLC25A18) or (SLC25A12) or (SLC25A22) or (SLC25A13). PMID 14598172.
- L-Glutamate [mitochondrion] + L-Proline [cytosol] => L-Glutamate [cytosol] + L-Proline [mitochondrion]. Facilitated Diffusion, no gene assigned. PMID 11004451, 8898903.
- H+ [cytosol] + L-Glutamate [cytosol] + 3-Sulfino-L-Alanine [mitochondrion] => H+ [mitochondrion] + L-Glutamate [mitochondrion] + 3-Sulfino-L-Alanine [cytosol]. HMR 3864, encoded by SLC25A13 or SLC25A12.
- H+ [mitochondrion] + L-Arginine [cytosol] <=> H+ [cytosol] + L-Arginine [mitochondrion]. Arginine Mitochondrial Transport via Ornithine Carrier (EC 4.3.2.1), encoded by (SLC25A2) or (SLC25A15). PMID 14598172.
- H+ [cytosol] + L-Lysine [cytosol] + L-Arginine [mitochondrion] => H+ [mitochondrion] + L-Lysine [mitochondrion] + L-Arginine [cytosol]. Mitochondrial Carrier (Mc) Tcdb:2.A.29.19.1, encoded by SLC25A2. PMID 14598172.
- H+ [cytosol] + L-Lysine [mitochondrion] + L-Arginine [cytosol] => H+ [mitochondrion] + L-Lysine [cytosol] + L-Arginine [mitochondrion]. Mitochondrial Carrier (Mc) Tcdb:2.A.29.19.1, encoded by SLC25A2. PMID 14598172.
- H+ [cytosol] + Ornithine [cytosol] + L-Arginine [mitochondrion] => H+ [mitochondrion] + L-Arginine [cytosol] + Ornithine [mitochondrion]. Mitochondrial Carrier (Mc) Tcdb:2.A.29.19.1, encoded by SLC25A2. PMID 14598172.
- H+ [cytosol] + L-Arginine [cytosol] + Ornithine [mitochondrion] => H+ [mitochondrion] + Ornithine [cytosol] + L-Arginine [mitochondrion]. Mitochondrial Carrier (Mc) Tcdb:2.A.29.19.1, encoded by SLC25A2. PMID 14598172.
- H+ [cytosol] + L-Arginine [mitochondrion] + L-Histidine [cytosol] => H+ [mitochondrion] + L-Arginine [cytosol] + L-Histidine [mitochondrion]. Mitochondrial Carrier (Mc) Tcdb:2.A.29.19.1, encoded by SLC25A2. PMID 14598172.
- H+ [cytosol] + L-Arginine [cytosol] + L-Histidine [mitochondrion] => H+ [mitochondrion] + L-Arginine [mitochondrion] + L-Histidine [cytosol]. Mitochondrial Carrier (Mc) Tcdb:2.A.29.19.1, encoded by SLC25A2. PMID 14598172.
- H+ [cytosol] + L-Arginine [mitochondrion] + L-Citrulline [cytosol] => H+ [mitochondrion] + L-Arginine [cytosol] + L-Citrulline [mitochondrion]. Mitochondrial Carrier (Mc) Tcdb:2.A.29.19.1, encoded by SLC25A2. PMID 14598172.
- H+ [cytosol] + L-Arginine [cytosol] + L-Citrulline [mitochondrion] => H+ [mitochondrion] + L-Arginine [mitochondrion] + L-Citrulline [cytosol]. Mitochondrial Carrier (Mc) Tcdb:2.A.29.19.1, encoded by SLC25A2. PMID 14598172.
- L-Citrulline [mitochondrion] <=> L-Citrulline [cytosol]. Citrulline Mitochondrial Transport via Proton Antiport (EC 3.2.1.14), encoded by (SLC25A2) or (SLC25A15). PMID 14598172.
- H+ [cytosol] + Ornithine [mitochondrion] + L-Citrulline [cytosol] <=> H+ [mitochondrion] + Ornithine [cytosol] + L-Citrulline [mitochondrion]. Ornithine Mitochondrial Transport Exchange with Citruline, encoded by (SLC25A15) or (SLC25A2). PMID 14598172. TDV (ornithine carrier)
- H+ [cytosol] + L-Lysine [cytosol] + L-Citrulline [mitochondrion] => H+ [mitochondrion] + L-Lysine [mitochondrion] + L-Citrulline [cytosol]. Mitochondrial Carrier (Mc) Tcdb:2.A.29.19.1, encoded by SLC25A2. PMID 14598172.
- Ornithine [mitochondrion] + L-Citrulline [cytosol] => Ornithine [cytosol] + L-Citrulline [mitochondrion]. Mitochondrial Carrier (Mc) Tcdb:2.A.29.19.1, encoded by SLC25A2. PMID 14770309, 14770310. Closed in the default model.
- H+ [cytosol] + Ornithine [cytosol] + L-Citrulline [mitochondrion] => H+ [mitochondrion] + Ornithine [mitochondrion] + L-Citrulline [cytosol]. Mitochondrial Carrier (Mc) Tcdb:2.A.29.19.1, encoded by SLC25A2. PMID 14598172.
- H+ [cytosol] + L-Lysine [mitochondrion] + L-Citrulline [cytosol] => H+ [mitochondrion] + L-Lysine [cytosol] + L-Citrulline [mitochondrion]. Mitochondrial Carrier (Mc) Tcdb:2.A.29.19.1, encoded by SLC25A2. PMID 14598172.
- H+ [cytosol] + L-Citrulline [mitochondrion] + L-Histidine [cytosol] => H+ [mitochondrion] + L-Citrulline [cytosol] + L-Histidine [mitochondrion]. Mitochondrial Carrier (Mc) Tcdb:2.A.29.19.1, encoded by SLC25A2. PMID 14598172.
- H+ [cytosol] + L-Citrulline [cytosol] + L-Histidine [mitochondrion] => H+ [mitochondrion] + L-Citrulline [mitochondrion] + L-Histidine [cytosol]. Mitochondrial Carrier (Mc) Tcdb:2.A.29.19.1, encoded by SLC25A2. PMID 14598172.
- H+ [cytosol] + L-Histidine [cytosol] => H+ [mitochondrion] + L-Histidine [mitochondrion]. Mitochondrial Carrier (Mc) Tcdb:2.A.29.19.1 (EC 4.2.1.1), encoded by SLC25A2. PMID 10938543, 11493685, 12713833, 12747791, 14640555, 17259996, 17504134, 17826101, 7011879, 7672338.
- H+ [cytosol] + L-Lysine [cytosol] + L-Histidine [mitochondrion] => H+ [mitochondrion] + L-Lysine [mitochondrion] + L-Histidine [cytosol]. Mitochondrial Carrier (Mc) Tcdb:2.A.29.19.1, encoded by SLC25A2. PMID 14598172.
- H+ [cytosol] + L-Lysine [mitochondrion] + L-Histidine [cytosol] => H+ [mitochondrion] + L-Lysine [cytosol] + L-Histidine [mitochondrion]. Mitochondrial Carrier (Mc) Tcdb:2.A.29.19.1, encoded by SLC25A2. PMID 14598172.
- H+ [cytosol] + Ornithine [cytosol] + L-Histidine [mitochondrion] => H+ [mitochondrion] + Ornithine [mitochondrion] + L-Histidine [cytosol]. Mitochondrial Carrier (Mc) Tcdb:2.A.29.19.1, encoded by SLC25A2. PMID 14598172.
- H+ [cytosol] + Ornithine [mitochondrion] + L-Histidine [cytosol] => H+ [mitochondrion] + Ornithine [cytosol] + L-Histidine [mitochondrion]. Mitochondrial Carrier (Mc) Tcdb:2.A.29.19.1, encoded by SLC25A2. PMID 14598172.
- H+ [cytosol] + L-Histidine [mitochondrion] => H+ [mitochondrion] + L-Histidine [cytosol]. Mitochondrial Carrier (Mc) Tcdb:2.A.29.19.1, encoded by SLC25A2. PMID 14598172, 8132483.
- H+ [cytosol] + Ornithine [mitochondrion] <=> H+ [mitochondrion] + Ornithine [cytosol]. Ornithine Mitochondrial Transport via Proton Antiport, encoded by (SLC25A2) or (SLC25A15). PMID 14598172.
- H+ [cytosol] + Ornithine [cytosol] + L-Lysine [mitochondrion] => H+ [mitochondrion] + L-Lysine [cytosol] + Ornithine [mitochondrion]. Mitochondrial Carrier (Mc) Tcdb:2.A.29.19.1, encoded by SLC25A2. PMID 14598172.
- H+ [mitochondrion] + L-Lysine [cytosol] <=> H+ [cytosol] + L-Lysine [mitochondrion]. Transport of Lysine  via Ornithine Carrier, Mitochondrial (EC 1.3.3.2), encoded by (SLC25A2) or (SLC25A15). PMID 14598172.
- H+ [cytosol] + L-Lysine [cytosol] + Ornithine [mitochondrion] => H+ [mitochondrion] + Ornithine [cytosol] + L-Lysine [mitochondrion]. Mitochondrial Carrier (Mc) Tcdb:2.A.29.19.1, encoded by SLC25A2. PMID 14598172.
- Deoxyadenosine Diphosphate [cytosol] + Deoxycytidine-5?-DIphosphate [mitochondrion] => Deoxycytidine-5?-DIphosphate [cytosol] + Deoxyadenosine Diphosphate [mitochondrion]. Transport of dADP via dCDP Antiport, encoded by SLC25A19. PMID 11226231.
- Deoxyadenosine Diphosphate [mitochondrion] + Deoxyuridine-5?-Diphosphate [cytosol] => Deoxyadenosine Diphosphate [cytosol] + Deoxyuridine-5?-Diphosphate [mitochondrion]. Transport of dUDP via dADP Antiport, encoded by SLC25A19. PMID 11226231.
- Deoxyadenosine Diphosphate [cytosol] + Deoxyguanosine-5?-Diphosphate [mitochondrion] => Deoxyguanosine-5?-Diphosphate [cytosol] + Deoxyadenosine Diphosphate [mitochondrion]. Transport of dADP via dGDP Antiport, encoded by SLC25A19. PMID 11226231.
- Deoxyadenosine Diphosphate [mitochondrion] + Deoxythymidine-5?-Diphosphate [cytosol] => Deoxyadenosine Diphosphate [cytosol] + Deoxythymidine-5?-Diphosphate [mitochondrion]. Transport of dTDP via dADP Antiport, encoded by SLC25A19. PMID 11226231.
- ADP [mitochondrion] + Deoxyadenosine Diphosphate [cytosol] => ADP [cytosol] + Deoxyadenosine Diphosphate [mitochondrion]. Transport of dADP via ADP Antiport, encoded by SLC25A19. PMID 11226231.
- Deoxycytidine-5?-DIphosphate [cytosol] + Deoxyadenosine Diphosphate [mitochondrion] => Deoxyadenosine Diphosphate [cytosol] + Deoxycytidine-5?-DIphosphate [mitochondrion]. Transport of dCDP via dADP Antiport, encoded by SLC25A19. PMID 11226231.
- ATP [mitochondrion] + Deoxyadenosine Diphosphate [cytosol] => ATP [cytosol] + Deoxyadenosine Diphosphate [mitochondrion]. Transport of dADP via ATP Antiport, encoded by SLC25A19. PMID 11226231.
- Deoxyguanosine-5?-Diphosphate [cytosol] + Deoxyadenosine Diphosphate [mitochondrion] => Deoxyadenosine Diphosphate [cytosol] + Deoxyguanosine-5?-Diphosphate [mitochondrion]. Transport of dGDP via dADP Antiport, encoded by SLC25A19. PMID 11226231.
- Deoxyadenosine Diphosphate [cytosol] + Deoxyuridine-5?-Diphosphate [mitochondrion] => Deoxyadenosine Diphosphate [mitochondrion] + Deoxyuridine-5?-Diphosphate [cytosol]. Transport of dADP via dUDP Antiport, encoded by SLC25A19. PMID 11226231.
- Deoxyadenosine Diphosphate [mitochondrion] + Deoxyuridine-5?-Triphosphate [cytosol] => Deoxyadenosine Diphosphate [cytosol] + Deoxyuridine-5?-Triphosphate [mitochondrion]. Transport of dUTP via dADP Antiport, encoded by SLC25A19. PMID 11226231.
- Deoxyadenosine Diphosphate [cytosol] + Deoxythymidine-5?-Diphosphate [mitochondrion] => Deoxyadenosine Diphosphate [mitochondrion] + Deoxythymidine-5?-Diphosphate [cytosol]. Transport of dADP via dTDP Antiport, encoded by SLC25A19. PMID 11226231.
- Deoxyadenosine Diphosphate [mitochondrion] + Deoxythymidine-5?-Triphosphate [cytosol] => Deoxyadenosine Diphosphate [cytosol] + Deoxythymidine-5?-Triphosphate [mitochondrion]. Transport of dTTP via dADP Antiport, encoded by SLC25A19. PMID 11226231.
- Deoxycytidine-5?-Triphosphate [cytosol] + Deoxyadenosine Diphosphate [mitochondrion] => Deoxyadenosine Diphosphate [cytosol] + Deoxycytidine-5?-Triphosphate [mitochondrion]. Transport of dCTP via dADP Antiport, encoded by SLC25A19. PMID 11226231.
- Deoxyguanosine-5?-Triphosphate [cytosol] + Deoxyadenosine Diphosphate [mitochondrion] => Deoxyadenosine Diphosphate [cytosol] + Deoxyguanosine-5?-Triphosphate [mitochondrion]. Transport of dGTP via dADP Antiport, encoded by SLC25A19. PMID 11226231.
- Deoxyadenosine Triphosphate [cytosol] + Deoxyadenosine Diphosphate [mitochondrion] => Deoxyadenosine Diphosphate [cytosol] + Deoxyadenosine Triphosphate [mitochondrion]. Transport of dATP via dADP Antiport, encoded by SLC25A19. PMID 11226231.
- ATP [mitochondrion] + Deoxythymidine-5?-Diphosphate [cytosol] => ATP [cytosol] + Deoxythymidine-5?-Diphosphate [mitochondrion]. Transport of dTDP via ATP Antiport, encoded by SLC25A19. PMID 11226231.
- Deoxythymidine-5?-Diphosphate [mitochondrion] + Deoxyuridine-5?-Diphosphate [cytosol] => Deoxythymidine-5?-Diphosphate [cytosol] + Deoxyuridine-5?-Diphosphate [mitochondrion]. Transport of dUDP via dTDP Antiport (EC 2.1.1.37), encoded by SLC25A19. PMID 11226231.
- ADP [mitochondrion] + Deoxythymidine-5?-Diphosphate [cytosol] => ADP [cytosol] + Deoxythymidine-5?-Diphosphate [mitochondrion]. Transport of dTDP via ADP Antiport, encoded by SLC25A19. PMID 11226231.
- Deoxycytidine-5?-DIphosphate [cytosol] + Deoxythymidine-5?-Diphosphate [mitochondrion] => Deoxycytidine-5?-DIphosphate [mitochondrion] + Deoxythymidine-5?-Diphosphate [cytosol]. Transport of dCDP via dTDP Antiport, encoded by SLC25A19. PMID 11226231.
- Deoxycytidine-5?-DIphosphate [mitochondrion] + Deoxyuridine-5?-Diphosphate [cytosol] => Deoxycytidine-5?-DIphosphate [cytosol] + Deoxyuridine-5?-Diphosphate [mitochondrion]. Transport of dUDP via dCDP Antiport, encoded by SLC25A19. PMID 11226231.
- Deoxycytidine-5?-DIphosphate [cytosol] + Deoxyuridine-5?-Diphosphate [mitochondrion] => Deoxycytidine-5?-DIphosphate [mitochondrion] + Deoxyuridine-5?-Diphosphate [cytosol]. Transport of dCDP via dUDP Antiport, encoded by SLC25A19. PMID 11226231.
- Deoxycytidine-5?-DIphosphate [mitochondrion] + Deoxythymidine-5?-Diphosphate [cytosol] => Deoxycytidine-5?-DIphosphate [cytosol] + Deoxythymidine-5?-Diphosphate [mitochondrion]. Transport of dTDP via dCDP Antiport, encoded by SLC25A19. PMID 11226231.
- Deoxycytidine-5?-DIphosphate [cytosol] + Deoxyguanosine-5?-Diphosphate [mitochondrion] => Deoxyguanosine-5?-Diphosphate [cytosol] + Deoxycytidine-5?-DIphosphate [mitochondrion]. Transport of dCDP via dGDP Antiport, encoded by SLC25A19. PMID 11226231.
- Deoxyguanosine-5?-Diphosphate [cytosol] + Deoxycytidine-5?-DIphosphate [mitochondrion] => Deoxycytidine-5?-DIphosphate [cytosol] + Deoxyguanosine-5?-Diphosphate [mitochondrion]. Transport of dGDP via dCDP Antiport, encoded by SLC25A19. PMID 11226231.
- ADP [mitochondrion] + Deoxycytidine-5?-DIphosphate [cytosol] => ADP [cytosol] + Deoxycytidine-5?-DIphosphate [mitochondrion]. Transport of dCDP via ADP Antiport, encoded by SLC25A19. PMID 11226231.
- Deoxyadenosine Triphosphate [cytosol] + Deoxycytidine-5?-DIphosphate [mitochondrion] => Deoxycytidine-5?-DIphosphate [cytosol] + Deoxyadenosine Triphosphate [mitochondrion]. Transport of dATP via dCDP Antiport, encoded by SLC25A19. PMID 11226231.
- ATP [mitochondrion] + Deoxycytidine-5?-DIphosphate [cytosol] => ATP [cytosol] + Deoxycytidine-5?-DIphosphate [mitochondrion]. Transport of dCDP via ATP Antiport, encoded by SLC25A19. PMID 11226231.
- Deoxycytidine-5?-DIphosphate [mitochondrion] + Deoxyuridine-5?-Triphosphate [cytosol] => Deoxycytidine-5?-DIphosphate [cytosol] + Deoxyuridine-5?-Triphosphate [mitochondrion]. Transport of dUTP via dCDP Antiport, encoded by SLC25A19. PMID 11226231.
- Deoxycytidine-5?-DIphosphate [mitochondrion] + Deoxythymidine-5?-Triphosphate [cytosol] => Deoxycytidine-5?-DIphosphate [cytosol] + Deoxythymidine-5?-Triphosphate [mitochondrion]. Transport of dTTP via dCDP Antiport, encoded by SLC25A19. PMID 11226231.
- Deoxycytidine-5?-Triphosphate [cytosol] + Deoxycytidine-5?-DIphosphate [mitochondrion] => Deoxycytidine-5?-DIphosphate [cytosol] + Deoxycytidine-5?-Triphosphate [mitochondrion]. Transport of dCTP via dCDP Antiport, encoded by SLC25A19. PMID 11226231.
- Deoxyguanosine-5?-Triphosphate [cytosol] + Deoxycytidine-5?-DIphosphate [mitochondrion] => Deoxycytidine-5?-DIphosphate [cytosol] + Deoxyguanosine-5?-Triphosphate [mitochondrion]. Transport of dGTP via dCDP Antiport, encoded by SLC25A19. PMID 11226231.
- Deoxyguanosine-5?-Diphosphate [mitochondrion] + Deoxyuridine-5?-Diphosphate [cytosol] => Deoxyguanosine-5?-Diphosphate [cytosol] + Deoxyuridine-5?-Diphosphate [mitochondrion]. Transport of dUDP via dGDP Antiport (EC 2.1.1.37), encoded by SLC25A19. PMID 11226231.
- ATP [mitochondrion] + Deoxyguanosine-5?-Diphosphate [cytosol] => ATP [cytosol] + Deoxyguanosine-5?-Diphosphate [mitochondrion]. Transport of dGDP via ATP Antiport, encoded by SLC25A19. PMID 11226231.
- Deoxyguanosine-5?-Diphosphate [mitochondrion] + Deoxythymidine-5?-Diphosphate [cytosol] => Deoxyguanosine-5?-Diphosphate [cytosol] + Deoxythymidine-5?-Diphosphate [mitochondrion]. Transport of dTDP via dGTP Antiport, encoded by SLC25A19. PMID 11226231.
- Deoxyguanosine-5?-Diphosphate [cytosol] + Deoxyuridine-5?-Diphosphate [mitochondrion] => Deoxyguanosine-5?-Diphosphate [mitochondrion] + Deoxyuridine-5?-Diphosphate [cytosol]. Transport of dGDP via dUDP Antiport, encoded by SLC25A19. PMID 11226231.
- Deoxyguanosine-5?-Diphosphate [mitochondrion] + Deoxyuridine-5?-Triphosphate [cytosol] => Deoxyguanosine-5?-Diphosphate [cytosol] + Deoxyuridine-5?-Triphosphate [mitochondrion]. Transport of dUTP via dGDP Antiport, encoded by SLC25A19. PMID 11226231.
- Deoxyguanosine-5?-Diphosphate [cytosol] + Deoxythymidine-5?-Diphosphate [mitochondrion] => Deoxyguanosine-5?-Diphosphate [mitochondrion] + Deoxythymidine-5?-Diphosphate [cytosol]. Transport of dGDP via dTDP Antiport, encoded by SLC25A19. PMID 11226231.
- Deoxyguanosine-5?-Diphosphate [mitochondrion] + Deoxythymidine-5?-Triphosphate [cytosol] => Deoxyguanosine-5?-Diphosphate [cytosol] + Deoxythymidine-5?-Triphosphate [mitochondrion]. Transport of dTTP via dGDP Antiport, encoded by SLC25A19. PMID 11226231.
- ADP [mitochondrion] + Deoxyguanosine-5?-Diphosphate [cytosol] => ADP [cytosol] + Deoxyguanosine-5?-Diphosphate [mitochondrion]. Mitochondrial Carrier (Mc) Tcdb:2.A.29.16.1, encoded by SLC25A19. PMID 14598172.
- Deoxycytidine-5?-Triphosphate [cytosol] + Deoxyguanosine-5?-Diphosphate [mitochondrion] => Deoxyguanosine-5?-Diphosphate [cytosol] + Deoxycytidine-5?-Triphosphate [mitochondrion]. Transport of dCTP via dGDP Antiport, encoded by SLC25A19. PMID 11226231.
- Deoxyguanosine-5?-Triphosphate [cytosol] + Deoxyguanosine-5?-Diphosphate [mitochondrion] => Deoxyguanosine-5?-Diphosphate [cytosol] + Deoxyguanosine-5?-Triphosphate [mitochondrion]. Transport of dGTP via dGDP Antiport, encoded by SLC25A19. PMID 11226231.
- Deoxyadenosine Triphosphate [cytosol] + Deoxyguanosine-5?-Diphosphate [mitochondrion] => Deoxyguanosine-5?-Diphosphate [cytosol] + Deoxyadenosine Triphosphate [mitochondrion]. Transport of dATP via dGDP Antiport, encoded by SLC25A19. PMID 11226231.
- Deoxythymidine-5?-Diphosphate [cytosol] + Deoxyuridine-5?-Diphosphate [mitochondrion] => Deoxythymidine-5?-Diphosphate [mitochondrion] + Deoxyuridine-5?-Diphosphate [cytosol]. Transport of dTDP via dUDP Antiport, encoded by SLC25A19. PMID 11226231.
- Deoxythymidine-5?-Diphosphate [mitochondrion] + Deoxyuridine-5?-Triphosphate [cytosol] => Deoxythymidine-5?-Diphosphate [cytosol] + Deoxyuridine-5?-Triphosphate [mitochondrion]. Transport of dUTP via dTDP Antiport, encoded by SLC25A19. PMID 11226231.
- Deoxythymidine-5?-Diphosphate [mitochondrion] + Deoxythymidine-5?-Triphosphate [cytosol] => Deoxythymidine-5?-Triphosphate [mitochondrion] + Deoxythymidine-5?-Diphosphate [cytosol]. Transport of dTTP via dTDP Antiport, encoded by SLC25A19. PMID 11226231.
- Deoxyadenosine Triphosphate [cytosol] + Deoxythymidine-5?-Diphosphate [mitochondrion] => Deoxyadenosine Triphosphate [mitochondrion] + Deoxythymidine-5?-Diphosphate [cytosol]. Transport of dATP via dTDP Antiport, encoded by SLC25A19. PMID 11226231.
- Deoxyguanosine-5?-Triphosphate [cytosol] + Deoxythymidine-5?-Diphosphate [mitochondrion] => Deoxyguanosine-5?-Triphosphate [mitochondrion] + Deoxythymidine-5?-Diphosphate [cytosol]. Transport of dGTP via dTDP Antiport, encoded by SLC25A19. PMID 11226231.
- ADP [mitochondrion] + Deoxyuridine-5?-Diphosphate [cytosol] => ADP [cytosol] + Deoxyuridine-5?-Diphosphate [mitochondrion]. Transport of dUDP via ADP Antiport, encoded by SLC25A19. PMID 11226231.
- Deoxyuridine-5?-Diphosphate [mitochondrion] + Deoxyuridine-5?-Triphosphate [cytosol] => Deoxyuridine-5?-Diphosphate [cytosol] + Deoxyuridine-5?-Triphosphate [mitochondrion]. Transport of dUTP via dUDP Antiport, encoded by SLC25A19. PMID 11226231.
- ATP [mitochondrion] + Deoxyuridine-5?-Diphosphate [cytosol] => ATP [cytosol] + Deoxyuridine-5?-Diphosphate [mitochondrion]. Transport of dUDP via ATP Antiport, encoded by SLC25A19. PMID 11226231.
- Deoxyuridine-5?-Diphosphate [mitochondrion] + Deoxythymidine-5?-Triphosphate [cytosol] => Deoxythymidine-5?-Triphosphate [mitochondrion] + Deoxyuridine-5?-Diphosphate [cytosol]. Transport of dTTP via dUDP Antiport, encoded by SLC25A19. PMID 11226231.
- Deoxyadenosine Triphosphate [cytosol] + Deoxyuridine-5?-Diphosphate [mitochondrion] => Deoxyadenosine Triphosphate [mitochondrion] + Deoxyuridine-5?-Diphosphate [cytosol]. Transport of dATP via dUDP Antiport, encoded by SLC25A19. PMID 11226231.
- Deoxycytidine-5?-Triphosphate [cytosol] + Deoxyuridine-5?-Diphosphate [mitochondrion] => Deoxycytidine-5?-Triphosphate [mitochondrion] + Deoxyuridine-5?-Diphosphate [cytosol]. Transport of dCTP via dUDP Antiport, encoded by SLC25A19. PMID 11226231.
- Deoxyguanosine-5?-Triphosphate [cytosol] + Deoxyuridine-5?-Diphosphate [mitochondrion] => Deoxyguanosine-5?-Triphosphate [mitochondrion] + Deoxyuridine-5?-Diphosphate [cytosol]. Transport of dGTP via dUDP Antiport, encoded by SLC25A19. PMID 11226231.
- Glycerol 3-Phosphate [cytosol] => Glycerol 3-Phosphate [mitochondrion]. Glycerol-3-Phosphate Shuttle, no gene assigned. PMID 14530974.
- Glycerol 3-Phosphate [mitochondrion] <=> Glycerol 3-Phosphate [cytosol]. Glycerol-3-Phopshate Transport, Cytoplasm, no gene assigned. added during gap filling. No evidence found for such a reaction.
- Orthophosphate [mitochondrion] + Glycerol 3-Phosphate [cytosol] => Orthophosphate [cytosol] + Glycerol 3-Phosphate [mitochondrion]. Major Facilitator (Mfs) Tcdb:2.A.1.4.7, encoded by SLC37A1. PMID 12811562.
- H+ [cytosol] + Pyruvate [cytosol] => H+ [mitochondrion] + Pyruvate [mitochondrion]. Pyruvate Mitochondrial Transport via Proton Symport (EC 1.4.3.5), encoded by SLC16A1. PMID 14598172, 6987111. IF changed name from "tm" to "t2m" - NCD
- Pyruvate [mitochondrion] + Acetoacetate [cytosol] => Pyruvate [cytosol] + Acetoacetate [mitochondrion]. Active Transport (EC 1.3.1.27), no gene assigned. PMID 12133002, 4475632, 5810070. Closed in the default model.
- Calciol [mitochondrion] => Calciol [cytosol]. Vitamin D3 Transport from Mitochondria, no gene assigned. PMID 12838422, 15701636, 2925670. I am not sure how vitamin D3 is transported in cytosol based on Vitamins, G.F.M. Ball,2004, Blackwell publishing, 1st ed (book) pg.193 IT
- Calciol [cytosol] => Calciol [mitochondrion]. Vitamin D3 Transport in Mitochondria, no gene assigned. PMID 10722669, 12838422, 14607828. I am not sure how vitamin D3 is transported from cytosol in mitochondria based on Vitamins, G.F.M. Ball,2004, Blackwell publishing, 1st ed (book) pg.193 IT
- H+ [cytosol] + Calciol [cytosol] => H+ [mitochondrion] + Calciol [mitochondrion]. HMR_2116 (EC 1.14.99.10), encoded by FOSL1. Closed in the default model.
- H+ [cytosol] + 2-Oxobutanoate [cytosol] => H+ [mitochondrion] + 2-Oxobutanoate [mitochondrion]. Tcdb:2.A.1.13.5 Tcdb:2.A.1.13.1, encoded by SLC16A7 or SLC16A1. PMID 12107270, 12739169, 12829793, 17245649, 18375207, 8476015, 8557697, 9786900.
- H+ [cytosol] + 2-Oxobutanoate [mitochondrion] => H+ [mitochondrion] + 2-Oxobutanoate [cytosol]. Tcdb:2.A.1.13.5 Tcdb:2.A.1.13.1 (EC 2.3.1.7), encoded by SLC16A7 or SLC16A1. PMID 17603022, 6240978, 7876265.
- H+ [cytosol] + L-Phenylalanine [cytosol] => H+ [mitochondrion] + L-Phenylalanine [mitochondrion]. Transport Reaction, no gene assigned. PMID 17603022, 6240978, 7876265.
- H+ [cytosol] + L-Phenylalanine [mitochondrion] => H+ [mitochondrion] + L-Phenylalanine [cytosol]. Transport Reaction, no gene assigned. PMID 17603022, 6240978, 7876265.